Leukotriene metabolism in Homo sapiens (part 2 of 2)
Subsystem of blankName (saracardoso/Metabolic_Models), a genome-scale metabolic model of Homo sapiens. It holds 169 reactions and 205 genes.

84. MAR01160, EC 6.2.1.3
   5-oxo-12(R)-hydroxy-eicosa-(8E,10E,14Z)-trienoyl-CoA + AMP + PPi => 6,7-dihydro-5-oxo-LTB4 + ATP + CoA  (peroxisome)
   Genes: ACSL4 or ACSBG1 or ACSL3 or ACSBG2 or SLC27A2 or ACSL1 or ACSL6 or ACSL5 or MEIKIN
   Evidence: PMID 9784915
   MetaNetX MNXR103874 Closed in the default model.

85. MAR01161, EC 1.3.3.6
   5-oxo-12(R)-hydroxy-eicosa-(8E,10E,14Z)-trienoyl-CoA + O2 => 5-oxo-12(R)-hydroxy-eicosa-(2E,8E,10E,14Z)-tetraenoyl-CoA + H2O2  (mitochondria)
   Genes: ACOX3 or ACOX1
   Evidence: PMID 7649996
   MetaNetX MNXR103872

86. MAR01163, EC 4.2.1.17
   5-oxo-12(R)-hydroxy-eicosa-(2E,8E,10E,14Z)-tetraenoyl-CoA + H2O => 3(S),12(R)-dihydroxy-5-oxo-eicosa-(8E,10E,14Z)-trienoyl-CoA  (mitochondria)
   Genes: HADHA and EHHADH and ECHS1
   Evidence: PMID 7649996
   MetaNetX MNXR103876

87. MAR01165, EC 1.1.1.35, 1.1.1.211
   3(S),12(R)-dihydroxy-5-oxo-eicosa-(8E,10E,14Z)-trienoyl-CoA + NAD+ => 3,5-dioxo-12(R)-hydroxy-eicosa-(8E,10E,14Z)-trienoyl-CoA + H+ + NADH  (mitochondria)
   Genes: HSD17B10 and HADHA and HADH
   Evidence: PMID 7649996
   MetaNetX MNXR103877

88. MAR01167, EC 2.3.1.16, 1.1.1.211
   3,5-dioxo-12(R)-hydroxy-eicosa-(8E,10E,14Z)-trienoyl-CoA + CoA => 3-oxo-10(R)-hydroxy-octadeca-(6E,8E,12Z)-trienoyl-CoA + acetyl-CoA  (mitochondria)
   Genes: HADHA and HADHB and ACAA2
   Evidence: PMID 7649996
   MetaNetX MNXR103875

89. MAR01170, EC 3.1.2.2
   3-oxo-10(R)-hydroxy-octadeca-(6E,8E,12Z)-trienoyl-CoA + H2O => 3-oxo-10(R)-hydroxy-octadeca-(6E,8E,12Z)-trienoate + CoA + H+  (mitochondria)
   Genes: ACOT7 or ACOT2 or BAAT or ACOT4 or ACOT1 or ACOT6
   Evidence: PMID 11673457
   MetaNetX MNXR103878

90. MAR01162, EC 1.3.3.6
   5-oxo-12(R)-hydroxy-eicosa-(8E,10E,14Z)-trienoyl-CoA + O2 => 5-oxo-12(R)-hydroxy-eicosa-(2E,8E,10E,14Z)-tetraenoyl-CoA + H2O2  (peroxisome)
   Genes: ACOX3 or ACOX1
   Evidence: PMID 7649996
   MetaNetX MNXR103872

91. MAR01164, EC 4.2.1.17
   5-oxo-12(R)-hydroxy-eicosa-(2E,8E,10E,14Z)-tetraenoyl-CoA + H2O => 3(S),12(R)-dihydroxy-5-oxo-eicosa-(8E,10E,14Z)-trienoyl-CoA  (peroxisome)
   Genes: HADHA and EHHADH and ECI1 and ECI2
   Evidence: PMID 7649996
   MetaNetX MNXR103876

92. MAR01166, EC 1.1.1.35, 1.1.1.211
   3(S),12(R)-dihydroxy-5-oxo-eicosa-(8E,10E,14Z)-trienoyl-CoA + NAD+ => 3,5-dioxo-12(R)-hydroxy-eicosa-(8E,10E,14Z)-trienoyl-CoA + H+ + NADH  (peroxisome)
   Genes: ACAA1 and EHHADH and HSD17B4
   Evidence: PMID 7649996
   MetaNetX MNXR103877

93. MAR01168, EC 2.3.1.16
   3,5-dioxo-12(R)-hydroxy-eicosa-(8E,10E,14Z)-trienoyl-CoA + CoA => 3-oxo-10(R)-hydroxy-octadeca-(6E,8E,12Z)-trienoyl-CoA + acetyl-CoA  (peroxisome)
   Genes: ACAA1 and MYO5B
   Evidence: PMID 7649996
   MetaNetX MNXR103875

94. MAR01171, EC 3.1.2.2
   3-oxo-10(R)-hydroxy-octadeca-(6E,8E,12Z)-trienoyl-CoA + H2O => 3-oxo-10(R)-hydroxy-octadeca-(6E,8E,12Z)-trienoate + CoA + H+  (peroxisome)
   Genes: ACOT7 or ACOT2 or BAAT or ACOT4 or ACOT1 or ACOT6
   Evidence: PMID 11673457
   MetaNetX MNXR103878

95. MAR01186
   5-oxo-(6E)-12-epi-LTB4 <=> 5-oxo-12-HETE  (cytosol)
   Evidence: PMID 1326548, 7929234

96. MAR01190, EC 1.1.1.184
   5-oxo-(6E)-12-epi-LTB4 + H+ + NADPH <=> 6-trans-12-epi-LTB4 + NADP+  (cytosol)
   Genes: DHRS4 or CBR1 or CBR3
   Evidence: PMID 9694844

97. MAR01191, EC 1.1.1.184
   5-oxo-(6E)-12-epi-LTB4 + H+ + NADPH <=> 6-trans-12-epi-LTB4 + NADP+  (mitochondria)
   Genes: DHRS4 or CBR1 or CBR3
   Evidence: PMID 9694844

98. MAR01192, EC 1.1.1.184
   5-oxo-(6E)-12-epi-LTB4 + H+ + NADPH <=> 6-trans-12-epi-LTB4 + NADP+  (peroxisome)
   Genes: DHRS4 or CBR1 or CBR3
   Evidence: PMID 9694844

99. MAR01193, EC 1.14.14.1
   5-oxo-(6E)-12-epi-LTB4 + H+ + NADPH <=> 6,7-dihydro-5-oxo-12-epi-LTB4 + NADP+  (cytosol)
   Genes: CYP3A43 or CYP2D6 or CYP3A5 or CYP2C18 or CYP2E1 or CYP2J2 or CYP19A1 or CYP1B1 or CYP2C9 or CYP2C8 or CYP1A1 or CYP1A2 or CYP4B1 or CYP2U1 or CYP3A4 or CYP3A7 or CYP2C19 or CYP2S1 or CYP4F11 or CYP4Z1 or CYP4F12 or CYP4X1 or CYP4F8 or CYP2B6 or CYP2F1 or CYP2A13 or CYP2A7 or CYP2A6 or CYP3A7-CYP3A51P
   Evidence: PMID 9694844

100. MAR01197
   6,7-dihydro-12-epi-LTB4 + NADP+ <=> 6,7-dihydro-5-oxo-12-epi-LTB4 + H+ + NADPH  (cytosol)

101. MAR01200, EC 6.2.1.3
   5-oxo-12(S)-hydroxy-eicosa-(8E,10E,14Z)-trienoyl-CoA + AMP + PPi <=> 6,7-dihydro-5-oxo-12-epi-LTB4 + ATP + CoA  (cytosol)
   Genes: ACSL4 or ACSBG1 or ACSL3 or ACSBG2 or SLC27A2 or ACSL1 or ACSL6 or ACSL5 or MEIKIN
   Evidence: PMID 9784915
   MetaNetX MNXR103884

102. MAR01194, EC 1.14.14.1
   5-oxo-(6E)-12-epi-LTB4 + H+ + NADPH <=> 6,7-dihydro-5-oxo-12-epi-LTB4 + NADP+  (mitochondria)
   Genes: CYP3A43 or CYP2D6 or CYP3A5 or CYP2C18 or CYP2E1 or CYP2J2 or CYP19A1 or CYP1B1 or CYP2C9 or CYP2C8 or CYP1A1 or CYP1A2 or CYP4B1 or CYP2U1 or CYP3A4 or CYP3A7 or CYP2C19 or CYP2S1 or CYP4F11 or CYP4Z1 or CYP4F12 or CYP4X1 or CYP4F8 or CYP2B6 or CYP2F1 or CYP2A13 or CYP2A7 or CYP2A6 or CYP3A7-CYP3A51P
   Evidence: PMID 9694844

103. MAR01198
   6,7-dihydro-12-epi-LTB4 + NADP+ <=> 6,7-dihydro-5-oxo-12-epi-LTB4 + H+ + NADPH  (mitochondria)

104. MAR01201, EC 6.2.1.3
   5-oxo-12(S)-hydroxy-eicosa-(8E,10E,14Z)-trienoyl-CoA + AMP + PPi <=> 6,7-dihydro-5-oxo-12-epi-LTB4 + ATP + CoA  (mitochondria)
   Genes: ACSL4 or ACSBG1 or ACSL3 or ACSBG2 or SLC27A2 or ACSL1 or ACSL6 or ACSL5 or MEIKIN
   Evidence: PMID 9784915
   MetaNetX MNXR103884

105. MAR01195, EC 1.14.14.1
   5-oxo-(6E)-12-epi-LTB4 + H+ + NADPH <=> 6,7-dihydro-5-oxo-12-epi-LTB4 + NADP+  (endoplasmic reticulum)
   Genes: CYP3A43 or CYP2D6 or CYP3A5 or CYP2C18 or CYP2E1 or CYP2J2 or CYP19A1 or CYP1B1 or CYP2C9 or CYP2C8 or CYP1A1 or CYP1A2 or CYP4B1 or CYP2U1 or CYP3A4 or CYP3A7 or CYP2C19 or CYP2S1 or CYP4F11 or CYP4Z1 or CYP4F12 or CYP4X1 or CYP4F8 or CYP2B6 or CYP2F1 or CYP2A13 or CYP2A7 or CYP2A6 or CYP3A7-CYP3A51P
   Evidence: PMID 9694844

106. MAR01202, EC 6.2.1.3
   5-oxo-12(S)-hydroxy-eicosa-(8E,10E,14Z)-trienoyl-CoA + AMP + PPi <=> 6,7-dihydro-5-oxo-12-epi-LTB4 + ATP + CoA  (endoplasmic reticulum)
   Genes: ACSL4 or ACSBG1 or ACSL3 or ACSBG2 or SLC27A2 or ACSL1 or ACSL6 or ACSL5 or MEIKIN
   Evidence: PMID 9784915
   MetaNetX MNXR103884

107. MAR01196, EC 1.14.14.1
   5-oxo-(6E)-12-epi-LTB4 + H+ + NADPH <=> 6,7-dihydro-5-oxo-12-epi-LTB4 + NADP+  (peroxisome)
   Genes: CYP3A43 or CYP2D6 or CYP3A5 or CYP2C18 or CYP2E1 or CYP2J2 or CYP19A1 or CYP1B1 or CYP2C9 or CYP2C8 or CYP1A1 or CYP1A2 or CYP4B1 or CYP2U1 or CYP3A4 or CYP3A7 or CYP2C19 or CYP2S1 or CYP4F11 or CYP4Z1 or CYP4F12 or CYP4X1 or CYP4F8 or CYP2B6 or CYP2F1 or CYP2A13 or CYP2A7 or CYP2A6 or CYP3A7-CYP3A51P
   Evidence: PMID 9694844

108. MAR01199
   6,7-dihydro-12-epi-LTB4 + NADP+ <=> 6,7-dihydro-5-oxo-12-epi-LTB4 + H+ + NADPH  (peroxisome)

109. MAR01203, EC 6.2.1.3
   5-oxo-12(S)-hydroxy-eicosa-(8E,10E,14Z)-trienoyl-CoA + AMP + PPi <=> 6,7-dihydro-5-oxo-12-epi-LTB4 + ATP + CoA  (peroxisome)
   Genes: ACSL4 or ACSBG1 or ACSL3 or ACSBG2 or SLC27A2 or ACSL1 or ACSL6 or ACSL5 or MEIKIN
   Evidence: PMID 9784915
   MetaNetX MNXR103884

110. MAR01204, EC 1.3.3.6
   5-oxo-12(S)-hydroxy-eicosa-(8E,10E,14Z)-trienoyl-CoA + O2 => 5-oxo-12(S)-hydroxy-eicosa-(2E,8E,10E,14Z)-tetraenoyl-CoA + H2O2  (mitochondria)
   Genes: ACOX3 or ACOX1
   Evidence: PMID 7649996
   MetaNetX MNXR103880

111. MAR01206, EC 4.2.1.17
   5-oxo-12(S)-hydroxy-eicosa-(2E,8E,10E,14Z)-tetraenoyl-CoA + H2O => 3(S),12(S)-dihydroxy-5-oxo-eicosa-(8E,10E,14Z)-trienoyl-CoA  (mitochondria)
   Genes: HADHA and EHHADH and ECHS1
   Evidence: PMID 7649996
   MetaNetX MNXR103883

112. MAR01208, EC 1.1.1.35, 1.1.1.211
   3(S),12(S)-dihydroxy-5-oxo-eicosa-(8E,10E,14Z)-trienoyl-CoA + NAD+ => 3,5-dioxo-12(S)-hydroxy-eicosa-(8E,10E,14Z)-trienoyl-CoA + H+ + NADH  (mitochondria)
   Genes: HSD17B10 and HADHA and HADH
   Evidence: PMID 7649996
   MetaNetX MNXR103879

113. MAR01210, EC 2.3.1.16, 1.1.1.211
   3,5-dioxo-12(S)-hydroxy-eicosa-(8E,10E,14Z)-trienoyl-CoA + CoA => 3-oxo-10(S)-hydroxy-octadeca-(6E,8E,12Z)-trienoyl-CoA + acetyl-CoA  (mitochondria)
   Genes: HADHA and HADHB and ACAA2
   Evidence: PMID 7649996
   MetaNetX MNXR103881

114. MAR01212, EC 3.1.2.2
   3-oxo-10(S)-hydroxy-octadeca-(6E,8E,12Z)-trienoyl-CoA + H2O => 3-oxo-10(S)-hydroxy-octadeca-(6E,8E,12Z)-trienoate + CoA + H+  (mitochondria)
   Genes: ACOT7 or ACOT2 or BAAT or ACOT4 or ACOT1 or ACOT6
   Evidence: PMID 11673457
   MetaNetX MNXR103882

115. MAR01205, EC 1.3.3.6
   5-oxo-12(S)-hydroxy-eicosa-(8E,10E,14Z)-trienoyl-CoA + O2 => 5-oxo-12(S)-hydroxy-eicosa-(2E,8E,10E,14Z)-tetraenoyl-CoA + H2O2  (peroxisome)
   Genes: ACOX3 or ACOX1
   Evidence: PMID 7649996
   MetaNetX MNXR103880

116. MAR01207, EC 4.2.1.17
   5-oxo-12(S)-hydroxy-eicosa-(2E,8E,10E,14Z)-tetraenoyl-CoA + H2O => 3(S),12(S)-dihydroxy-5-oxo-eicosa-(8E,10E,14Z)-trienoyl-CoA  (peroxisome)
   Genes: HADHA and EHHADH and ECI1 and ECI2
   Evidence: PMID 7649996
   MetaNetX MNXR103883

117. MAR01209, EC 1.1.1.35, 1.1.1.211
   3(S),12(S)-dihydroxy-5-oxo-eicosa-(8E,10E,14Z)-trienoyl-CoA + NAD+ => 3,5-dioxo-12(S)-hydroxy-eicosa-(8E,10E,14Z)-trienoyl-CoA + H+ + NADH  (peroxisome)
   Genes: ACAA1 and EHHADH and HSD17B4
   Evidence: PMID 7649996
   MetaNetX MNXR103879

118. MAR01211, EC 2.3.1.16
   3,5-dioxo-12(S)-hydroxy-eicosa-(8E,10E,14Z)-trienoyl-CoA + CoA => 3-oxo-10(S)-hydroxy-octadeca-(6E,8E,12Z)-trienoyl-CoA + acetyl-CoA  (peroxisome)
   Genes: ACAA1 and MYO5B
   Evidence: PMID 7649996
   MetaNetX MNXR103881

119. MAR01213, EC 3.1.2.2
   3-oxo-10(S)-hydroxy-octadeca-(6E,8E,12Z)-trienoyl-CoA + H2O => 3-oxo-10(S)-hydroxy-octadeca-(6E,8E,12Z)-trienoate + CoA + H+  (peroxisome)
   Genes: ACOT7 or ACOT2 or BAAT or ACOT4 or ACOT1 or ACOT6
   Evidence: PMID 11673457
   MetaNetX MNXR103882

120. MAR01245, EC 1.1.1.184
   20-COOH-10,11-dihydro-LTB4 + NADP+ => 20-COOH-LTB4 + H+ + NADPH  (mitochondria)
   Genes: DHRS4 or CBR1 or CBR3
   Evidence: PMID 9862787, 8847485
   MetaNetX MNXR103987

121. MAR01133, EC 1.2.1.3
   20-COOH-LTB4 + 2 H+ + NADH => 20-oxo-LTB4 + H2O + NAD+  (mitochondria)
   Genes: ALDH3A2 or ALDH2 or ALDH1B1 or ALDH9A1 or ALDH7A1
   Evidence: PMID 9799565, 9862787, 11368003
   MetaNetX MNXR103766 Closed in the default model.

122. MAR01247
   20-COOH-LTB4 + CoA + FAD + H2O + NAD+ => 18-COOH-LTB4 + acetyl-CoA + FADH2 + H+ + NADH  (mitochondria)

123. MAR01249, EC 6.2.1.3
   20-COOH-LTB4 + ATP + CoA <=> 20-CoA-20-oxo-LTB4 + AMP + PPi  (mitochondria)
   Genes: ACSL4 or ACSBG1 or ACSL3 or ACSBG2 or SLC27A2 or ACSL1 or ACSL6 or ACSL5 or MEIKIN
   Evidence: PMID 9784915
   MetaNetX MNXR103965

124. MAR01253, EC 1.3.3.6
   20-CoA-20-oxo-LTB4 + O2 => (18E)-20-oxo-20-CoA-LTB4 + H2O2  (mitochondria)
   Genes: ACOX3 or ACOX1
   Evidence: PMID 12054595
   MetaNetX MNXR103964

125. MAR01255, EC 4.2.1.17
   (18E)-20-oxo-20-CoA-LTB4 + H2O => 20-CoA-20-oxo-18r-hydroxy-LTB4  (mitochondria)
   Genes: HADHA and EHHADH and ECHS1
   Evidence: PMID 12054595
   MetaNetX MNXR103966

126. MAR01257, EC 1.1.1.35, 1.1.1.211
   20-CoA-20-oxo-18r-hydroxy-LTB4 + NAD+ => 18,20-dioxo-20-CoA-LTB4 + H+ + NADH  (mitochondria)
   Genes: HSD17B10 and HADHA and HADH
   Evidence: PMID 12054595
   MetaNetX MNXR103967

127. MAR01259, EC 2.3.1.16, 1.1.1.211
   18,20-dioxo-20-CoA-LTB4 + CoA => 18-CoA-18-oxo-dinor-LTB4 + acetyl-CoA  (mitochondria)
   Genes: HADHA and HADHB and ACAA2
   Evidence: PMID 12054595
   MetaNetX MNXR103962

128. MAR01261, EC 3.1.2.2
   18-CoA-18-oxo-dinor-LTB4 + H2O => CoA + H+ + omega-carboxy-trinor-LTB4  (mitochondria)
   Genes: ACOT7 or ACOT2 or BAAT or ACOT4 or ACOT1 or ACOT6
   Evidence: PMID 11673457
   MetaNetX MNXR103963

129. MAR01246, EC 1.1.1.184
   20-COOH-10,11-dihydro-LTB4 + NADP+ => 20-COOH-LTB4 + H+ + NADPH  (peroxisome)
   Genes: DHRS4 or CBR1 or CBR3
   Evidence: PMID 9862787, 8847485
   MetaNetX MNXR103987

130. MAR01251, EC 6.2.1.3
   20-COOH-LTB4 + ATP + CoA <=> 20-CoA-20-oxo-LTB4 + AMP + PPi  (peroxisome)
   Genes: ACSL4 or ACSBG1 or ACSL3 or ACSBG2 or SLC27A2 or ACSL1 or ACSL6 or ACSL5 or MEIKIN
   Evidence: PMID 9784915
   MetaNetX MNXR103965

131. MAR01254, EC 1.3.3.6
   20-CoA-20-oxo-LTB4 + O2 => (18E)-20-oxo-20-CoA-LTB4 + H2O2  (peroxisome)
   Genes: ACOX3 or ACOX1
   Evidence: PMID 12054595
   MetaNetX MNXR103964

132. MAR01256, EC 4.2.1.17
   (18E)-20-oxo-20-CoA-LTB4 + H2O => 20-CoA-20-oxo-18r-hydroxy-LTB4  (peroxisome)
   Genes: HADHA and EHHADH and ECI1 and ECI2
   Evidence: PMID 12054595
   MetaNetX MNXR103966

133. MAR01258, EC 1.1.1.35, 1.1.1.211
   20-CoA-20-oxo-18r-hydroxy-LTB4 + NAD+ => 18,20-dioxo-20-CoA-LTB4 + H+ + NADH  (peroxisome)
   Genes: ACAA1 and EHHADH and HSD17B4
   Evidence: PMID 12054595
   MetaNetX MNXR103967

134. MAR01260, EC 2.3.1.16
   18,20-dioxo-20-CoA-LTB4 + CoA => 18-CoA-18-oxo-dinor-LTB4 + acetyl-CoA  (peroxisome)
   Genes: ACAA1 and MYO5B
   Evidence: PMID 12054595
   MetaNetX MNXR103962

135. MAR01262, EC 3.1.2.2
   18-CoA-18-oxo-dinor-LTB4 + H2O => CoA + H+ + omega-carboxy-trinor-LTB4  (peroxisome)
   Genes: ACOT7 or ACOT2 or BAAT or ACOT4 or ACOT1 or ACOT6
   Evidence: PMID 11673457
   MetaNetX MNXR103963

136. MAR01250, EC 6.2.1.3
   20-COOH-LTB4 + ATP + CoA => 20-CoA-20-oxo-LTB4 + AMP + PPi  (endoplasmic reticulum)
   Genes: ACSL4 or ACSBG1 or ACSL3 or ACSBG2 or SLC27A2 or ACSL1 or ACSL6 or ACSL5 or MEIKIN
   Evidence: PMID 9784915
   MetaNetX MNXR103965 Closed in the default model.

137. MAR01263, EC 6.2.1.3
   10,11-dihydro-LTB4-CoA + AMP + PPi => 10,11-dihydro-LTB4 + ATP + CoA  (cytosol)
   Genes: ACSL4 or ACSBG1 or ACSL3 or ACSBG2 or SLC27A2 or ACSL1 or ACSL6 or ACSL5 or MEIKIN
   Evidence: PMID 9784915
   MetaNetX MNXR103910 Closed in the default model.

138. MAR01265, EC 6.2.1.3
   10,11-dihydro-LTB4-CoA + AMP + PPi => 10,11-dihydro-LTB4 + ATP + CoA  (endoplasmic reticulum)
   Genes: ACSL4 or ACSBG1 or ACSL3 or ACSBG2 or SLC27A2 or ACSL1 or ACSL6 or ACSL5 or MEIKIN
   Evidence: PMID 9784915
   MetaNetX MNXR103911 Closed in the default model.

139. MAR01235, EC 1.14.13.30
   10,11-dihydro-LTB4 + H+ + NADPH + O2 => 20-OH-10,11-dihydro-LTB4 + H2O + NADP+  (endoplasmic reticulum)
   Genes: CYP4F11 or CYP4F22 or CYP4F2 or CYP4F8 or CYP4F3
   Evidence: PMID 9862787, 8244977
   MetaNetX MNXR103902 Closed in the default model.

140. MAR01237, EC 1.14.13.30
   20-OH-10,11-dihydro-LTB4 + H+ + NADPH + O2 => 10,11-dihydro-20-dihydroxy-LTB4 + H2O + NADP+  (endoplasmic reticulum)
   Genes: CYP4F11 or CYP4F22 or CYP4F2 or CYP4F8 or CYP4F3
   Evidence: PMID 9862787, 8244977
   MetaNetX MNXR103904 Closed in the default model.

141. MAR01239, EC 1.14.13.30
   10,11-dihydro-20-dihydroxy-LTB4 + H+ + NADPH + O2 => 10,11-dihydro-20-trihydroxy-LTB4 + H2O + NADP+  (endoplasmic reticulum)
   Genes: CYP4F11 or CYP4F22 or CYP4F2 or CYP4F8 or CYP4F3
   Evidence: PMID 9862787, 8244977
   MetaNetX MNXR103903 Closed in the default model.

142. MAR01270, EC 1.3.3.6
   10,11-dihydro-LTB4-CoA + O2 => 5(S),12(R)-dihydroxy-eicosa-2,8-trans-6,14-cis-tetraenoyl-CoA + H2O2  (mitochondria)
   Genes: ACOX3 or ACOX1
   Evidence: PMID 11368003, 9862787
   MetaNetX MNXR103909

143. MAR01272, EC 4.2.1.17
   5(S),12(R)-dihydroxy-eicosa-2,8-trans-6,14-cis-tetraenoyl-CoA + H2O => 3(S),5(S),12(R)-trihydroxy-eicosa-8-trans-6,14-cis-trienoyl-CoA  (mitochondria)
   Genes: HADHA and EHHADH and ECHS1
   Evidence: PMID 11368003, 9862787
   MetaNetX MNXR103912

144. MAR01274, EC 1.1.1.35, 1.1.1.211
   3(S),5(S),12(R)-trihydroxy-eicosa-8-trans-6,14-cis-trienoyl-CoA + NAD+ => 3-oxo-5(S),12(R)-dihydroxy-eicosa-8-trans-6,14-cis-trienoyl-CoA + H+ + NADH  (mitochondria)
   Genes: HSD17B10 and HADHA and HADH
   Evidence: PMID 11368003, 9862787
   MetaNetX MNXR103913

145. MAR01276, EC 2.3.1.16, 1.1.1.211
   3-oxo-5(S),12(R)-dihydroxy-eicosa-8-trans-6,14-cis-trienoyl-CoA + CoA => 3(S),10(R)-OH-octadeca-6-trans-4,12-cis-trienoyl-CoA + acetyl-CoA  (mitochondria)
   Genes: HADHA and HADHB and ACAA2
   Evidence: PMID 9862787, 11368003
   MetaNetX MNXR103907

146. MAR01278, EC 3.1.2.2
   3(S),10(R)-OH-octadeca-6-trans-4,12-cis-trienoyl-CoA + H2O => 3(S),10(R)-OH-octadeca-6-trans-4,12-cis-trienoate + CoA + H+  (mitochondria)
   Genes: ACOT7 or ACOT2 or BAAT or ACOT4 or ACOT1 or ACOT6
   Evidence: PMID 11673457
   MetaNetX MNXR103908

147. MAR01271, EC 1.3.3.6
   10,11-dihydro-LTB4-CoA + O2 => 5(S),12(R)-dihydroxy-eicosa-2,8-trans-6,14-cis-tetraenoyl-CoA + H2O2  (peroxisome)
   Genes: ACOX3 or ACOX1
   Evidence: PMID 11368003, 9862787
   MetaNetX MNXR103909

148. MAR01273, EC 4.2.1.17
   5(S),12(R)-dihydroxy-eicosa-2,8-trans-6,14-cis-tetraenoyl-CoA + H2O => 3(S),5(S),12(R)-trihydroxy-eicosa-8-trans-6,14-cis-trienoyl-CoA  (peroxisome)
   Genes: HADHA and EHHADH and ECI1 and ECI2
   Evidence: PMID 11368003, 9862787
   MetaNetX MNXR103912

149. MAR01275, EC 1.1.1.35, 1.1.1.211
   3(S),5(S),12(R)-trihydroxy-eicosa-8-trans-6,14-cis-trienoyl-CoA + NAD+ => 3-oxo-5(S),12(R)-dihydroxy-eicosa-8-trans-6,14-cis-trienoyl-CoA + H+ + NADH  (peroxisome)
   Genes: ACAA1 and EHHADH and HSD17B4
   Evidence: PMID 11368003, 9862787
   MetaNetX MNXR103913

150. MAR01277, EC 2.3.1.16
   3-oxo-5(S),12(R)-dihydroxy-eicosa-8-trans-6,14-cis-trienoyl-CoA + CoA => 3(S),10(R)-OH-octadeca-6-trans-4,12-cis-trienoyl-CoA + acetyl-CoA  (peroxisome)
   Genes: ACAA1 and MYO5B
   Evidence: PMID 9862787, 11368003
   MetaNetX MNXR103907

151. MAR01279, EC 3.1.2.2
   3(S),10(R)-OH-octadeca-6-trans-4,12-cis-trienoyl-CoA + H2O => 3(S),10(R)-OH-octadeca-6-trans-4,12-cis-trienoate + CoA + H+  (peroxisome)
   Genes: ACOT7 or ACOT2 or BAAT or ACOT4 or ACOT1 or ACOT6
   Evidence: PMID 11673457
   MetaNetX MNXR103908

152. MAR01285
   10,11-dihydro-12-epi-LTB4 => 10,11-dihydro-LTB4  (cytosol)
   Evidence: PMID 9862787, 8244977
   MetaNetX MNXR103899 Closed in the default model.

153. MAR01287, EC 1.14.13.34
   H+ + leukotriene E4 + NADPH + O2 => 20-hydroxy-LTE4 + H2O + NADP+  (peroxisome)
   Evidence: PMID 12054595
   KEGG R04256; MetaNetX MNXR103956, MNXR108763

154. MAR01288, EC 1.1.1.1
   20-hydroxy-LTE4 + NAD+ => 20-oxo-LTE4 + H+ + NADH  (peroxisome)
   Genes: ADHFE1 or ADH6 or ADH1A or ADH7 or ADH1B or ADH5 or ADH4 or ADH1C
   Evidence: PMID 12054595
   MetaNetX MNXR103957

155. MAR01289, EC 1.2.1.3
   20-oxo-LTE4 + H2O + NAD+ => 20-COOH-LTE4 + 2 H+ + NADH  (peroxisome)
   Genes: ALDH3A2 or ALDH2 or ALDH1B1 or ALDH9A1 or ALDH7A1
   Evidence: PMID 12054595
   MetaNetX MNXR103958

156. MAR01290, EC 6.2.1.3
   20-COOH-LTE4-CoA + AMP + PPi <=> 20-COOH-LTE4 + ATP + CoA  (peroxisome)
   Genes: ACSL4 or ACSBG1 or ACSL3 or ACSBG2 or SLC27A2 or ACSL1 or ACSL6 or ACSL5 or MEIKIN
   Evidence: PMID 9784915
   MetaNetX MNXR103979

157. MAR01291, EC 1.3.3.6
   20-COOH-LTE4-CoA + O2 => (18E)-20-oxo-20-CoA-LTE4 + H2O2  (peroxisome)
   Genes: ACOX3 or ACOX1
   Evidence: PMID 12054595
   MetaNetX MNXR103978

158. MAR01292, EC 4.2.1.17
   (18E)-20-oxo-20-CoA-LTE4 + H2O => 18(R)-hydroxy-20-oxo-20-CoA-LTE4  (peroxisome)
   Genes: HADHA and EHHADH and ECI1 and ECI2
   Evidence: PMID 12054595
   MetaNetX MNXR103980

159. MAR01293, EC 1.1.1.35, 1.1.1.211
   18(R)-hydroxy-20-oxo-20-CoA-LTE4 + NAD+ => 20-COOH-18-oxo-LTE4-CoA + H+ + NADH  (peroxisome)
   Genes: ACAA1 and EHHADH and HSD17B4
   Evidence: PMID 12054595, 12054595
   MetaNetX MNXR103974

160. MAR01294, EC 2.3.1.16
   20-COOH-18-oxo-LTE4-CoA + CoA => acetyl-CoA + omega-COOH-dinor-LTE4-CoA  (peroxisome)
   Genes: ACAA1 and MYO5B
   Evidence: PMID 12054595
   MetaNetX MNXR103977

161. MAR01295, EC 3.1.2.2
   18-COOH-LTE4 + CoA + H+ <=> H2O + omega-COOH-dinor-LTE4-CoA  (peroxisome)
   Genes: ACOT7 or ACOT2 or BAAT or ACOT4 or ACOT1 or ACOT6
   Evidence: PMID 11673457
   MetaNetX MNXR103976

162. MAR01296, EC 1.3.3.6
   O2 + omega-COOH-dinor-LTE4-CoA => 18-COOH-(16E)-dinor-LTE5-CoA + H2O2  (peroxisome)
   Genes: ACAA1 or ACOX3 or ACOX1 or ACOX2
   Evidence: PMID 12054595
   MetaNetX MNXR103981

163. MAR01297, EC 1.3.1.34
   18-COOH-(15E)-dinor-LTE4-CoA + NADP+ <=> 18-COOH-(16E)-dinor-LTE5-CoA + H+ + NADPH  (peroxisome)
   Genes: DECR1 or DECR2
   Evidence: PMID 12054595
   MetaNetX MNXR103982

164. MAR01298, EC 5.3.3.8
   16e-18-oxo-18-CoA-dinor-LTE4 <=> 18-COOH-(15E)-dinor-LTE4-CoA  (peroxisome)
   Genes: HADHA and EHHADH and ECI1 and ECI2
   Evidence: PMID 12054595

165. MAR01299, EC 4.2.1.17
   16e-18-oxo-18-CoA-dinor-LTE4 + H2O => 16(S)-hydroxy-18-oxo-18-CoA-LTE4  (peroxisome)
   Genes: HADHA and EHHADH and ECI1 and ECI2
   Evidence: PMID 12054595
   MetaNetX MNXR103983

166. MAR01300, EC 1.1.1.35, 1.1.1.211
   16(S)-hydroxy-18-oxo-18-CoA-LTE4 + NAD+ => 16,18-oxo-18-CoA-dinor-LTE4 + H+ + NADH  (peroxisome)
   Genes: ACAA1 and EHHADH and HSD17B4
   Evidence: PMID 12054595, 12054595
   MetaNetX MNXR103975

167. MAR01301, EC 2.3.1.16
   16e-18-oxo-18-CoA-dinor-LTE4 + CoA + H2O => acetyl-CoA + 5 H+ + omega-COOH-tetranor-LTE3-CoA  (peroxisome)
   Genes: ACAA1 and MYO5B

168. MAR01303, EC 1.3.3.6
   3 H+ + O2 + omega-COOH-tetranor-LTE3-CoA => (13E)-tetranor-16-oxo-16-CoA-LTE4 + H2O2  (peroxisome)
   Genes: ACOX3 or ACOX1

169. MAR01304, EC 3.1.2.2
   (13E)-tetranor-16-oxo-16-CoA-LTE4 + H2O => (13E)-tetranor-16-carboxy-LTE4 + CoA + H+  (peroxisome)
   Genes: ACOT7 or ACOT2 or BAAT or ACOT4 or ACOT1 or ACOT6
   Evidence: PMID 11673457
   MetaNetX MNXR103984